A KEGG organism pathway
Organism: Dialister pneumosintes (Prokaryotes > Bacteria > other Bacillota > Dialister) (part 3 of 3)
Projected from a reference pathway through KEGG orthologs, so not all of it need apply to this organism.

[Further reactions]
- (3R)-3-Hydroxyoctadecanoyl-[acyl-carrier protein] <=> (2E)-Octadecenoyl-[acp]. (3R)-3-Hydroxyoctadecanoyl-[acyl-carrier protein] <=> (2E)-Octadecenoyl-[acp] + H2O (R07764, EC 2.3.1.-, 4.2.1.-). Catalysed by 3-hydroxyacyl-[acyl-carrier-protein] dehydratase: BCB69_04860.
- (2E)-Octadecenoyl-[acp] <=> Octadecanoyl-[acyl-carrier protein]. (2E)-Octadecenoyl-[acp] + NADH + H+ <=> Octadecanoyl-[acyl-carrier protein] + NAD+ (R07765, EC 1.3.1.9). Catalysed by enoyl-[acyl-carrier protein] reductase II: BCB69_02855.
- CoA <=> Acyl-carrier protein. CoA + Apo-[acyl-carrier protein] <=> Adenosine 3',5'-bisphosphate + Acyl-carrier protein (R01625, EC 2.7.8.7). Catalysed by holo-[acyl-carrier protein] synthase: BCB69_00750.
- Fumarate <=> L-Aspartate. L-Aspartate <=> Fumarate + Ammonia (R00490, EC 4.3.1.1). Catalysed by aspartate ammonia-lyase: BCB69_05135.
- L-Glutamate <=> L-Glutamine. L-Glutamine + H2O <=> L-Glutamate + Ammonia (R00256, EC 6.3.5.5). Catalysed by carbamoyl-phosphate synthase large subunit: BCB69_01880; carbamoyl-phosphate synthase small subunit: BCB69_01875.
- 2-Oxoglutaramate <=> 2-Oxoglutarate. 2-Oxoglutaramate + H2O <=> 2-Oxoglutarate + Ammonia (R00269, EC 3.5.1.3). Catalysed by omega-amidase: BCB69_03620.
- L-Glutamate <=> D-Glutamate (R00260, EC 5.1.1.3). Catalysed by glutamate racemase: BCB69_04440.
- Pyridoxine <=> Pyridoxine phosphate. ATP + Pyridoxine <=> ADP + Pyridoxine phosphate (R01909, EC 2.7.1.35). Catalysed by pyridoxine kinase: BCB69_00215.
- Glycine <=> L-Threonine. L-Threonine <=> Glycine + Acetaldehyde (R00751, EC 4.1.2.48). Catalysed by threonine aldolase: BCB69_05065.
- Acetaldehyde <=> Acetate. Acetaldehyde + NAD+ + H2O <=> Acetate + NADH + H+ (R00710, EC 1.2.1.3). Catalysed by aldehyde dehydrogenase (NAD+): BCB69_00320.
- Pyruvate <=> (S)-Lactate. (S)-Lactate + NAD+ <=> Pyruvate + NADH + H+ (R00703, EC 1.1.1.27). Catalysed by L-lactate dehydrogenase: BCB69_03690.
- D-Alanine <=> D-Alanyl-D-alanine. ATP + 2 D-Alanine <=> ADP + Orthophosphate + D-Alanyl-D-alanine (R01150, EC 6.3.2.4). Catalysed by D-alanine-D-alanine ligase: BCB69_02730.
- 5'-Methylthioadenosine <=> 5'-S-Methyl-5'-thioinosine. 5'-Methylthioadenosine + H2O <=> 5'-S-Methyl-5'-thioinosine + Ammonia (R09660, EC 3.5.4.31). Catalysed by 5-methylthioadenosine/S-adenosylhomocysteine deaminase: BCB69_02555.
- 5'-S-Methyl-5'-thioinosine <=> S-Methyl-5-thio-D-ribose 1-phosphate. 5'-S-Methyl-5'-thioinosine + Orthophosphate <=> Hypoxanthine + S-Methyl-5-thio-D-ribose 1-phosphate (R09668, EC 2.4.2.44). Catalysed by 5'-methylthioinosine phosphorylase: BCB69_02545.
- (S)-Methylmalonate semialdehyde <=> Methylmalonate. (S)-Methylmalonate semialdehyde + NAD+ + H2O <=> Methylmalonate + NADH + H+ (R03869, EC 1.2.1.3). Catalysed by aldehyde dehydrogenase (NAD+): BCB69_00320.
- 2-Phenylacetamide <=> Phenylacetic acid. 2-Phenylacetamide + H2O <=> Phenylacetic acid + Ammonia (R02540, EC 3.5.1.4). Catalysed by amidase: BCB69_05545.
- GTP <=> Guanosine 3'-diphosphate 5'-triphosphate. ATP + GTP <=> AMP + Guanosine 3'-diphosphate 5'-triphosphate (R00429, EC 2.7.6.5). Catalysed by GTP diphosphokinase / guanosine-3',5'-bis(diphosphate) 3'-diphosphatase: BCB69_03015; GTP pyrophosphokinase: BCB69_05460.
- Guanosine 3'-diphosphate 5'-triphosphate <=> Guanosine 3',5'-bis(diphosphate). Guanosine 3'-diphosphate 5'-triphosphate + H2O <=> Guanosine 3',5'-bis(diphosphate) + Orthophosphate (R03409, EC 3.6.1.11, 3.6.1.40). Catalysed by exopolyphosphatase / guanosine-5'-triphosphate,3'-diphosphate pyrophosphatase: BCB69_03245, BCB69_03250, BCB69_04355.
- Guanosine 3',5'-bis(diphosphate) <=> GDP. Guanosine 3',5'-bis(diphosphate) + H2O <=> GDP + Diphosphate (R00336, EC 3.1.7.2). Catalysed by GTP diphosphokinase / guanosine-3',5'-bis(diphosphate) 3'-diphosphatase: BCB69_03015.
- Guanine <=> GMP. GMP + Diphosphate <=> Guanine + 5-Phospho-alpha-D-ribose 1-diphosphate (R01229, EC 2.4.2.22, 2.4.2.8). Catalysed by hypoxanthine phosphoribosyltransferase: BCB69_04345; xanthine phosphoribosyltransferase: BCB69_05530.
- Xanthine <=> Xanthosine 5'-phosphate. Xanthosine 5'-phosphate + Diphosphate <=> Xanthine + 5-Phospho-alpha-D-ribose 1-diphosphate (R02142, EC 2.4.2.22, 2.4.2.8). Catalysed by hypoxanthine phosphoribosyltransferase: BCB69_04345; xanthine phosphoribosyltransferase: BCB69_05530.
- Xanthosine 5'-phosphate <=> Xanthosine. Xanthosine 5'-phosphate + H2O <=> Xanthosine + Orthophosphate (R02719, EC 3.1.3.5). Catalysed by 5'/3'-nucleotidase: BCB69_04400.
- dGTP <=> dGMP. dGTP + H2O <=> dGMP + Diphosphate (R01855, EC 3.6.1.-). Catalysed by XTP/dITP diphosphohydrolase: BCB69_04325.
- dGTP <=> Deoxyguanosine. dGTP + H2O <=> Deoxyguanosine + Triphosphate (R01856, EC 3.1.5.1). Catalysed by dGTPase: BCB69_05260.
- Deoxyguanosine <=> dGMP. dGMP + H2O <=> Deoxyguanosine + Orthophosphate (R01968, EC 3.1.3.5, 3.1.3.89). Catalysed by 5'/3'-nucleotidase: BCB69_04400; 5'-deoxynucleotidase: BCB69_05180.
- GTP <=> dGTP. GTP + Formate <=> dGTP + CO2 + H2O (R11633, EC 1.1.98.6). Catalysed by ribonucleoside-triphosphate reductase (formate): BCB69_05150.
- Dihydrofolate <=> Folate. Dihydrofolate + NAD+ <=> Folate + NADH + H+ (R02235, EC 1.5.1.3). Catalysed by dihydrofolate reductase: BCB69_04870.
- Folate <=> Tetrahydrofolate. Tetrahydrofolate + 2 NAD+ <=> Folate + 2 NADH + 2 H+ (R00937, EC 1.5.1.3). Catalysed by dihydrofolate reductase: BCB69_04870.
- Folinic acid <=> 5,10-Methenyltetrahydrofolate. ATP + Folinic acid + H+ <=> ADP + Orthophosphate + 5,10-Methenyltetrahydrofolate (R02301, EC 6.3.3.2). Catalysed by 5-formyltetrahydrofolate cyclo-ligase: BCB69_02180.
- Tetrahydrofolate <=> 10-Formyltetrahydrofolate. L-Methionyl-tRNA + 10-Formyltetrahydrofolate <=> Tetrahydrofolate + N-Formylmethionyl-tRNA (R03940, EC 2.1.2.9). Catalysed by methionyl-tRNA formyltransferase: BCB69_02505.
- Tetrahydrofolate <=> 5,10-Methenyltetrahydrofolate. 5'-Phosphoribosylglycinamide + 5,10-Methenyltetrahydrofolate + H2O <=> 5'-Phosphoribosyl-N-formylglycinamide + Tetrahydrofolate (R04326, EC 2.1.2.2). Catalysed by phosphoribosylglycinamide formyltransferase 1: BCB69_00540.
- Folate <=> Tetrahydrofolate. Tetrahydrofolate + 2 NADP+ <=> Folate + 2 NADPH + 2 H+ (R00940, EC 1.5.1.3). Catalysed by dihydrofolate reductase: BCB69_04870.
- Dihydrofolate <=> Folate. Dihydrofolate + NADP+ <=> Folate + NADPH + H+ (R02236, EC 1.5.1.3). Catalysed by dihydrofolate reductase: BCB69_04870.
- Thiosulfate <=> Sulfite. Thiosulfate + Cyanide ion <=> Sulfite + Thiocyanate (R01931, EC 2.8.1.1). Catalysed by thiosulfate sulfurtransferase: BCB69_03040.
- Adenosine <=> Adenine. Adenosine + Orthophosphate <=> Adenine + alpha-D-Ribose 1-phosphate (R01561, EC 2.4.2.1). Catalysed by purine-nucleoside/S-methyl-5'-thioadenosine phosphorylase / adenosine deaminase: BCB69_06230.
- AMP <=> Adenine. AMP + Diphosphate <=> Adenine + 5-Phospho-alpha-D-ribose 1-diphosphate (R00190, EC 2.4.2.7). Catalysed by adenine phosphoribosyltransferase: BCB69_04000.
- dADP <=> dAMP. ATP + dAMP <=> ADP + dADP (R01547, EC 2.7.4.3). Catalysed by adenylate kinase: BCB69_00925.
- dAMP <=> Deoxyadenosine. dAMP + H2O <=> Deoxyadenosine + Orthophosphate (R02088, EC 3.1.3.5, 3.1.3.89). Catalysed by 5'/3'-nucleotidase: BCB69_04400; 5'-deoxynucleotidase: BCB69_05180.
- ATP <=> dATP. ATP + Formate <=> dATP + CO2 + H2O (R11634, EC 1.1.98.6). Catalysed by ribonucleoside-triphosphate reductase (formate): BCB69_05150.
- S-Methyl-5-thio-D-ribulose 1-phosphate <=> S-Methyl-1-thio-D-xylulose 5-phosphate (R12718, EC 5.3.3.23). Catalysed by S-methyl-5-thioribulose 1-phosphate isomerase: BCB69_04975.
- S-Methyl-1-thio-D-xylulose 5-phosphate <=> 1-Deoxy-D-xylulose 5-phosphate. S-Methyl-1-thio-D-xylulose 5-phosphate + Glutathione <=> 1-Deoxy-D-xylulose 5-phosphate + S-(Methylsulfanyl)glutathione (R12946, EC 2.8.4.6). Catalysed by S-methyl-1-thioxylulose 5-phosphate methylthiotransferase: BCB69_05105.
- 1-(5'-Phosphoribosyl)-5-amino-4-imidazolecarboxamide <=> 5-Amino-4-imidazolecarboxyamide. 1-(5'-Phosphoribosyl)-5-amino-4-imidazolecarboxamide + Diphosphate <=> 5-Amino-4-imidazolecarboxyamide + 5-Phospho-alpha-D-ribose 1-diphosphate (R04378, EC 2.4.2.7). Catalysed by adenine phosphoribosyltransferase: BCB69_04000.
- IMP <=> Hypoxanthine. IMP + Diphosphate <=> Hypoxanthine + 5-Phospho-alpha-D-ribose 1-diphosphate (R01132, EC 2.4.2.8). Catalysed by hypoxanthine phosphoribosyltransferase: BCB69_04345.
- Dimethylallyl diphosphate <=> tRNA containing 6-isopentenyladenosine. Dimethylallyl diphosphate + tRNA adenine <=> Diphosphate + tRNA containing 6-isopentenyladenosine (R01122, EC 2.5.1.75). Catalysed by tRNA dimethylallyltransferase: BCB69_04135.
- D-Fructose 1-phosphate <=> Glycerone phosphate. D-Fructose 1-phosphate <=> Glycerone phosphate + D-Glyceraldehyde (R02568, EC 4.1.2.13). Catalysed by fructose-bisphosphate aldolase, class II: BCB69_03185.
- CMP <=> Cytidine. CMP + H2O <=> Cytidine + Orthophosphate (R00511, EC 3.1.3.5). Catalysed by 5'/3'-nucleotidase: BCB69_04400.
- CDP <=> CMP. ATP + CMP <=> ADP + CDP (R00512, EC 2.7.4.25). Catalysed by CMP/dCMP kinase: BCB69_01640.
- dCTP <=> dUTP. dCTP + H2O <=> dUTP + Ammonia (R02325, EC 3.5.4.13). Catalysed by dCTP deaminase: BCB69_01100.
- dUDP <=> dUMP. ATP + dUMP <=> ADP + dUDP (R02098, EC 2.7.4.9). Catalysed by dTMP kinase: BCB69_02270.
- dUTP <=> UTP. UTP + Formate <=> dUTP + CO2 + H2O (R11635, EC 1.1.98.6). Catalysed by ribonucleoside-triphosphate reductase (formate): BCB69_05150.
- CTP <=> dCTP. CTP + Formate <=> dCTP + CO2 + H2O (R11636, EC 1.1.98.6). Catalysed by ribonucleoside-triphosphate reductase (formate): BCB69_05150.
- L-Serine <=> Dehydroalanine. L-Serine <=> Dehydroalanine + H2O (R00590, EC 4.3.1.17). Catalysed by L-serine dehydratase: BCB69_01730, BCB69_01735.
- L-Serine <=> 5,10-Methylenetetrahydromethanopterin. L-Serine + 5,6,7,8-Tetrahydromethanopterin <=> 5,10-Methylenetetrahydromethanopterin + Glycine + H2O (R09099, EC 2.1.2.1). Catalysed by glycine hydroxymethyltransferase: BCB69_03120.
- Hydroxyproline <=> L-1-Pyrroline-3-hydroxy-5-carboxylate. Hydroxyproline + NAD+ <=> L-1-Pyrroline-3-hydroxy-5-carboxylate + NADH + H+ (R03291, EC 1.5.1.2). Catalysed by pyrroline-5-carboxylate reductase: BCB69_05085.
- Hydroxyproline <=> L-1-Pyrroline-3-hydroxy-5-carboxylate. Hydroxyproline + NADP+ <=> L-1-Pyrroline-3-hydroxy-5-carboxylate + NADPH + H+ (R03293, EC 1.5.1.2). Catalysed by pyrroline-5-carboxylate reductase: BCB69_05085.
- UMP <=> Uridine. UMP + H2O <=> Uridine + Orthophosphate (R00963, EC 3.1.3.5). Catalysed by 5'/3'-nucleotidase: BCB69_04400.
- UMP <=> Uracil. UMP + Diphosphate <=> Uracil + 5-Phospho-alpha-D-ribose 1-diphosphate (R00966, EC 2.4.2.9). Catalysed by uracil phosphoribosyltransferase: BCB69_05160.
- Thiamin diphosphate <=> Thiamin monophosphate. Thiamin diphosphate + H2O <=> Thiamin monophosphate + Orthophosphate (R00615, EC 3.6.1.-). Catalysed by ribosome biogenesis GTPase / thiamine phosphate phosphatase: BCB69_02530.
- Thiamin diphosphate <=> Thiamin triphosphate. Thiamin diphosphate + ADP <=> Thiamin triphosphate + AMP (R11319, EC 2.7.4.3). Catalysed by adenylate kinase: BCB69_00925.
- meso-2,6-Diaminoheptanedioate <=> UDP-N-acetylmuramoyl-L-alanyl-gamma-D-glutamyl-meso-2,6-diaminopimelate. ATP + UDP-N-acetylmuramoyl-L-alanyl-D-glutamate + meso-2,6-Diaminoheptanedioate <=> ADP + Orthophosphate + UDP-N-acetylmuramoyl-L-alanyl-gamma-D-glutamyl-meso-2,6-diaminopimelate (R02788, EC 6.3.2.13). Catalysed by UDP-N-acetylmuramoyl-L-alanyl-D-glutamate--2,6-diaminopimelate ligase: BCB69_02760.
- UDP-N-acetylmuramoyl-L-alanyl-gamma-D-glutamyl-meso-2,6-diaminopimelate <=> UDP-N-acetylmuramoyl-L-alanyl-D-glutamyl-6-carboxy-L-lysyl-D-alanyl-D-alanine. ATP + UDP-N-acetylmuramoyl-L-alanyl-gamma-D-glutamyl-meso-2,6-diaminopimelate + D-Alanyl-D-alanine <=> ADP + Orthophosphate + UDP-N-acetylmuramoyl-L-alanyl-D-glutamyl-6-carboxy-L-lysyl-D-alanyl-D-alanine (R04617, EC 6.3.2.10). Catalysed by UDP-N-acetylmuramoyl-tripeptide--D-alanyl-D-alanine ligase: BCB69_02755.
- UDP-N-acetylmuramoyl-L-alanyl-D-glutamyl-6-carboxy-L-lysyl-D-alanyl-D-alanine <=> Undecaprenyl-diphospho-N-acetylmuramoyl-L-alanyl-D-glutamyl-meso-2,6-diaminopimeloyl-D-alanyl-D-alanine. UDP-N-acetylmuramoyl-L-alanyl-D-glutamyl-6-carboxy-L-lysyl-D-alanyl-D-alanine + di-trans,poly-cis-Undecaprenyl phosphate <=> UMP + Undecaprenyl-diphospho-N-acetylmuramoyl-L-alanyl-D-glutamyl-meso-2,6-diaminopimeloyl-D-alanyl-D-alanine (R05630, EC 2.7.8.13). Catalysed by phospho-N-acetylmuramoyl-pentapeptide-transferase: BCB69_02750.
- Undecaprenyl-diphospho-N-acetylmuramoyl-L-alanyl-D-glutamyl-meso-2,6-diaminopimeloyl-D-alanyl-D-alanine <=> Undecaprenyl-diphospho-N-acetylmuramoyl-(N-acetylglucosamine)-L-alanyl-D-glutamyl-meso-2,6-diaminopimeloyl-D-alanyl-D-alanine. Undecaprenyl-diphospho-N-acetylmuramoyl-L-alanyl-D-glutamyl-meso-2,6-diaminopimeloyl-D-alanyl-D-alanine + UDP-N-acetyl-alpha-D-glucosamine <=> Undecaprenyl-diphospho-N-acetylmuramoyl-(N-acetylglucosamine)-L-alanyl-D-glutamyl-meso-2,6-diaminopimeloyl-D-alanyl-D-alanine + UDP (R05032, EC 2.4.1.227). Catalysed by UDP-N-acetylglucosamine--N-acetylmuramyl-(pentapeptide) pyrophosphoryl-undecaprenol N-acetylglucosamine transferase: BCB69_02740.
- D-Glucuronolactone <=> D-Glucarate. D-Glucuronolactone + NAD+ + 2 H2O <=> D-Glucarate + NADH + H+ (R02957, EC 1.2.1.3). Catalysed by aldehyde dehydrogenase (NAD+): BCB69_00320.
- Indole-3-acetaldehyde <=> Indole-3-acetate. Indole-3-acetaldehyde + NAD+ + H2O <=> Indole-3-acetate + NADH + H+ (R02678, EC 1.2.1.3). Catalysed by aldehyde dehydrogenase (NAD+): BCB69_00320.
- (Indol-3-yl)acetamide <=> Indole-3-acetate. (Indol-3-yl)acetamide + H2O <=> Indole-3-acetate + Ammonia (R03096, EC 3.5.1.4). Catalysed by amidase: BCB69_05545.
- Nicotinate D-ribonucleotide <=> Nicotinate. Nicotinate D-ribonucleotide + Diphosphate + ADP + Orthophosphate <=> Nicotinate + 5-Phospho-alpha-D-ribose 1-diphosphate + ATP + H2O + H+ (R01724, EC 6.3.4.21). Catalysed by nicotinate phosphoribosyltransferase: BCB69_04805.
- Nicotinate <=> Nicotinamide. Nicotinamide + H2O <=> Nicotinate + Ammonia (R01268, EC 3.5.1.19). Catalysed by nicotinamidase/pyrazinamidase: BCB69_04060.
- Nicotinate D-ribonucleotide <=> Nicotinate D-ribonucleoside. Nicotinate D-ribonucleotide + H2O <=> Nicotinate D-ribonucleoside + Orthophosphate (R03346, EC 3.1.3.5). Catalysed by 5'/3'-nucleotidase: BCB69_04400.
- NAD+ <=> NADP+. ATP + NAD+ <=> ADP + NADP+ (R00104, EC 2.7.1.23). Catalysed by NAD+ kinase: BCB69_02600.
- dGDP <=> dGMP. ATP + dGMP <=> ADP + dGDP (R02090, EC 2.7.4.8). Catalysed by guanylate kinase: BCB69_02475.
- dCDP <=> dCMP. ATP + dCMP <=> ADP + dCDP (R01665, EC 2.7.4.25). Catalysed by CMP/dCMP kinase: BCB69_01640.
- L-Alanine <=> D-Alanine (R00401, EC 5.1.1.1). Catalysed by alanine racemase: BCB69_00055.
- 4-Guanidinobutanamide <=> 4-Guanidinobutanoate. 4-Guanidinobutanamide + H2O <=> 4-Guanidinobutanoate + Ammonia (R03180, EC 3.5.1.4). Catalysed by amidase: BCB69_05545.
- Pyridoxamine phosphate <=> Pyridoxamine. ATP + Pyridoxamine <=> ADP + Pyridoxamine phosphate (R02493, EC 2.7.1.35). Catalysed by pyridoxine kinase: BCB69_00215.
- Thymidine <=> dTMP. dTMP + H2O <=> Thymidine + Orthophosphate (R01569, EC 3.1.3.5, 3.1.3.89). Catalysed by 5'/3'-nucleotidase: BCB69_04400; 5'-deoxynucleotidase: BCB69_05180.
- 7,8-Diaminononanoate <=> 8-Amino-7-(carboxyamino)nonanoate. 7,8-Diaminononanoate + CO2 <=> 8-Amino-7-(carboxyamino)nonanoate (R12933, EC 6.3.3.3). Catalysed by dethiobiotin synthetase: BCB69_01425.
- Biotin <=> Biotinyl-5'-AMP. ATP + Biotin <=> Diphosphate + Biotinyl-5'-AMP (R01074, EC 6.3.4.15). Catalysed by BirA family transcriptional regulator, biotin operon repressor / biotin---[acetyl-CoA-carboxylase] ligase: BCB69_04100.
- Biotinyl-5'-AMP <=> Holo-[carboxylase]. Biotinyl-5'-AMP + Apo-[carboxylase] <=> AMP + Holo-[carboxylase] (R05145, EC 6.3.4.15). Catalysed by BirA family transcriptional regulator, biotin operon repressor / biotin---[acetyl-CoA-carboxylase] ligase: BCB69_04100.
- S-Adenosyl-L-homocysteine <=> S-Inosyl-L-homocysteine. S-Adenosyl-L-homocysteine + H2O <=> S-Inosyl-L-homocysteine + Ammonia (R00193, EC 3.5.4.28). Catalysed by 5-methylthioadenosine/S-adenosylhomocysteine deaminase: BCB69_02555.
- Tetrahydrobiopterin <=> 7,8-Dihydrobiopterin. Tetrahydrobiopterin + NADP+ <=> 7,8-Dihydrobiopterin + NADPH + H+ (R11765, EC 1.5.1.3). Catalysed by dihydrofolate reductase: BCB69_04870.
- D-Tagatose 6-phosphate <=> D-Tagatose 1,6-bisphosphate. D-Tagatose 6-phosphate + ATP <=> D-Tagatose 1,6-bisphosphate + ADP (R03236, EC 2.7.1.11). Catalysed by 6-phosphofructokinase 1: BCB69_00160.
- D-Tagatose 6-phosphate <=> D-Tagatose 1,6-bisphosphate. CTP + D-Tagatose 6-phosphate <=> CDP + D-Tagatose 1,6-bisphosphate (R03237, EC 2.7.1.11). Catalysed by 6-phosphofructokinase 1: BCB69_00160.
- D-Tagatose 6-phosphate <=> D-Tagatose 1,6-bisphosphate. UTP + D-Tagatose 6-phosphate <=> UDP + D-Tagatose 1,6-bisphosphate (R03238, EC 2.7.1.11). Catalysed by 6-phosphofructokinase 1: BCB69_00160.
- D-Tagatose 6-phosphate <=> D-Tagatose 1,6-bisphosphate. ITP + D-Tagatose 6-phosphate <=> IDP + D-Tagatose 1,6-bisphosphate (R03239, EC 2.7.1.11). Catalysed by 6-phosphofructokinase 1: BCB69_00160.
- 4-Aminobutyraldehyde <=> 4-Aminobutanoate. 4-Aminobutyraldehyde + NADP+ + H2O <=> 4-Aminobutanoate + NADPH + H+ (R01986, EC 1.2.1.3). Catalysed by aldehyde dehydrogenase (NAD+): BCB69_00320.
- 4-Aminobutyraldehyde <=> 4-Aminobutanoate. 4-Aminobutyraldehyde + NAD+ + H2O <=> 4-Aminobutanoate + NADH + H+ (R02549, EC 1.2.1.3). Catalysed by aldehyde dehydrogenase (NAD+): BCB69_00320.
- 3'-Phosphoadenylyl sulfate <=> Adenylyl sulfate. 3'-Phosphoadenylyl sulfate + H2O <=> Adenylyl sulfate + Orthophosphate (R00508, EC 3.1.3.7). Catalysed by bifunctional oligoribonuclease and PAP phosphatase NrnA: BCB69_04475.
- sn-Glycerol 3-phosphate <=> Glycerone phosphate. sn-Glycerol 3-phosphate + NAD+ <=> Glycerone phosphate + NADH + H+ (R00842, EC 1.1.1.94). Catalysed by glycerol-3-phosphate dehydrogenase (NAD(P)+): BCB69_01665.
- sn-Glycerol 3-phosphate <=> Glycerone phosphate. sn-Glycerol 3-phosphate + NADP+ <=> Glycerone phosphate + NADPH + H+ (R00844, EC 1.1.1.94). Catalysed by glycerol-3-phosphate dehydrogenase (NAD(P)+): BCB69_01665.
- sn-Glycerol 3-phosphate <=> 1-Acyl-sn-glycerol 3-phosphate. Acyl phosphate + sn-Glycerol 3-phosphate <=> 1-Acyl-sn-glycerol 3-phosphate + Orthophosphate (R12241, EC 2.3.1.275). Catalysed by acyl phosphate:glycerol-3-phosphate acyltransferase: BCB69_01660.
- 1,2-Diacyl-sn-glycerol <=> 3-D-Glucosyl-1,2-diacylglycerol. UDP-glucose + 1,2-Diacyl-sn-glycerol <=> UDP + 3-D-Glucosyl-1,2-diacylglycerol (R02689, EC 2.4.1.315). Catalysed by processive 1,2-diacylglycerol beta-glucosyltransferase: BCB69_02340.
- 3-D-Glucosyl-1,2-diacylglycerol <=> Diglucosyldiacylglycerol. 3-D-Glucosyl-1,2-diacylglycerol + UDP-glucose <=> Diglucosyldiacylglycerol + UDP (R04377, EC 2.4.1.315). Catalysed by processive 1,2-diacylglycerol beta-glucosyltransferase: BCB69_02340.
- Cys-Gly <=> Glycine + L-Cysteine. Cys-Gly + H2O <=> L-Cysteine + Glycine (R00899, EC 3.4.13.-). Catalysed by dipeptidase D: BCB69_04945.
- R-S-Cysteinylglycine <=> S-Substituted L-cysteine. R-S-Cysteinylglycine + H2O <=> S-Substituted L-cysteine + Glycine (R04951, EC 3.4.13.-). Catalysed by dipeptidase D: BCB69_04945.
- Glutathione disulfide <=> Glutathione. Hydrogen peroxide + 2 Glutathione <=> Glutathione disulfide + 2 H2O (R00274, EC 1.11.1.9). Catalysed by glutathione peroxidase: BCB69_06145.
- Nitroalkane <=> Nitrite. Ethylnitronate + Oxygen + Reduced FMN <=> Acetaldehyde + Nitrite + FMN + H2O (R00025, EC 1.13.12.16). Catalysed by nitronate monooxygenase: BCB69_06240.
- L-Asparagine <=> L-Aspartate. L-Asparagine + H2O <=> L-Aspartate + Ammonia (R00485, EC 3.5.1.1). Catalysed by L-asparaginase: BCB69_01125.
- ITP <=> IMP. ITP + H2O <=> IMP + Diphosphate (R00720, EC 3.6.1.66). Catalysed by XTP/dITP diphosphohydrolase: BCB69_04325.
- ITP <=> IDP. ATP + IDP <=> ADP + ITP (R00722, EC 2.7.4.6). Catalysed by nucleoside-diphosphate kinase: BCB69_02670.
- D-Ribose <=> D-Ribose 5-phosphate. ATP + D-Ribose <=> ADP + D-Ribose 5-phosphate (R01051, EC 2.7.1.15). Catalysed by ribokinase: BCB69_04190.
- ADP-ribose <=> D-Ribose 5-phosphate. ADP-ribose + H2O <=> AMP + D-Ribose 5-phosphate (R01054, EC 3.6.1.13, 3.6.1.-). Catalysed by ADP-ribose diphosphatase: BCB69_03675.
- 2-Oxosuccinamate <=> Oxaloacetate. 2-Oxosuccinamate + H2O <=> Oxaloacetate + Ammonia (R00348, EC 3.5.1.3). Catalysed by omega-amidase: BCB69_03620.
- Deoxycytidine <=> dCMP. dCMP + H2O <=> Deoxycytidine + Orthophosphate (R01664, EC 3.1.3.5, 3.1.3.89). Catalysed by 5'/3'-nucleotidase: BCB69_04400; 5'-deoxynucleotidase: BCB69_05180.
- Imidazole-4-acetaldehyde <=> Imidazole-4-acetate. Imidazole-4-acetaldehyde + NAD+ + H2O <=> Imidazole-4-acetate + NADH + H+ (R04065, EC 1.2.1.3). Catalysed by aldehyde dehydrogenase (NAD+): BCB69_00320.
- Nicotinamide-beta-riboside <=> Nicotinamide D-ribonucleotide. Nicotinamide D-ribonucleotide + H2O <=> Nicotinamide-beta-riboside + Orthophosphate (R02323, EC 3.1.3.5). Catalysed by 5'/3'-nucleotidase: BCB69_04400.
- Nicotinamide D-ribonucleotide <=> NAD+. ATP + Nicotinamide D-ribonucleotide <=> Diphosphate + NAD+ (R00137, EC 2.7.7.18). Catalysed by nicotinate-nucleotide adenylyltransferase: BCB69_02430.
- Nicotinamide D-ribonucleotide <=> Nicotinate D-ribonucleotide. Nicotinamide D-ribonucleotide + H2O <=> Nicotinate D-ribonucleotide + Ammonia (R02322, EC 3.5.1.42). Catalysed by nicotinamide-nucleotide amidase: BCB69_02960.
- Deoxyuridine <=> dUMP. dUMP + H2O <=> Deoxyuridine + Orthophosphate (R02102, EC 3.1.3.5, 3.1.3.89). Catalysed by 5'/3'-nucleotidase: BCB69_04400; 5'-deoxynucleotidase: BCB69_05180.
- Deoxyuridine <=> Uracil. Deoxyuridine + Orthophosphate <=> Uracil + 2-Deoxy-D-ribose 1-phosphate (R02484, EC 2.4.2.3). Catalysed by uridine phosphorylase: BCB69_05520.
- 2-Deoxy-D-ribose 5-phosphate <=> Deoxyribose. 2-Deoxy-D-ribose 5-phosphate + ADP <=> Deoxyribose + ATP (R02750, EC 2.7.1.15). Catalysed by ribokinase: BCB69_04190.
- 3-Oxoacyl-[acyl-carrier protein] <=> (3R)-3-Hydroxyacyl-[acyl-carrier protein]. (3R)-3-Hydroxyacyl-[acyl-carrier protein] + NADP+ <=> 3-Oxoacyl-[acyl-carrier protein] + NADPH + H+ (R02767, EC 1.1.1.100). Catalysed by 3-oxoacyl-[acyl-carrier protein] reductase: BCB69_02105.
- (3R)-3-Hydroxyacyl-[acyl-carrier protein] <=> trans-2,3-Dehydroacyl-[acyl-carrier protein]. (3R)-3-Hydroxyacyl-[acyl-carrier protein] <=> trans-2,3-Dehydroacyl-[acyl-carrier protein] + H2O (R10208, EC 4.2.1.59). Catalysed by 3-hydroxyacyl-[acyl-carrier-protein] dehydratase: BCB69_04860.
- UDP-N-acetylmuramoyl-L-alanine <=> UDP-N-acetylmuramoyl-L-alanyl-D-glutamate. ATP + UDP-N-acetylmuramoyl-L-alanine + D-Glutamate <=> ADP + Orthophosphate + UDP-N-acetylmuramoyl-L-alanyl-D-glutamate (R02783, EC 6.3.2.9). Catalysed by UDP-N-acetylmuramoylalanine--D-glutamate ligase: BCB69_02745.
- UDP-N-acetylmuramoyl-L-alanyl-gamma-D-glutamyl-L-lysine <=> UDPMurNAc(oyl-L-Ala-D-gamma-Glu-L-Lys-D-Ala-D-Ala). ATP + UDP-N-acetylmuramoyl-L-alanyl-gamma-D-glutamyl-L-lysine + D-Alanyl-D-alanine <=> ADP + Orthophosphate + UDPMurNAc(oyl-L-Ala-D-gamma-Glu-L-Lys-D-Ala-D-Ala) (R04573, EC 6.3.2.10). Catalysed by UDP-N-acetylmuramoyl-tripeptide--D-alanyl-D-alanine ligase: BCB69_02755.
- UDPMurNAc(oyl-L-Ala-D-gamma-Glu-L-Lys-D-Ala-D-Ala) <=> MurAc(oyl-L-Ala-D-gamma-Glu-L-Lys-D-Ala-D-Ala)-diphospho-undecaprenol. UDPMurNAc(oyl-L-Ala-D-gamma-Glu-L-Lys-D-Ala-D-Ala) + di-trans,poly-cis-Undecaprenyl phosphate <=> UMP + MurAc(oyl-L-Ala-D-gamma-Glu-L-Lys-D-Ala-D-Ala)-diphospho-undecaprenol (R05629, EC 2.7.8.13). Catalysed by phospho-N-acetylmuramoyl-pentapeptide-transferase: BCB69_02750.
- MurAc(oyl-L-Ala-D-gamma-Glu-L-Lys-D-Ala-D-Ala)-diphospho-undecaprenol <=> Undecaprenyl-diphospho-N-acetylmuramoyl-(N-acetylglucosamine)-L-alanyl-gamma-D-glutamyl-L-lysyl-D-alanyl-D-alanine. MurAc(oyl-L-Ala-D-gamma-Glu-L-Lys-D-Ala-D-Ala)-diphospho-undecaprenol + UDP-N-acetyl-alpha-D-glucosamine <=> Undecaprenyl-diphospho-N-acetylmuramoyl-(N-acetylglucosamine)-L-alanyl-gamma-D-glutamyl-L-lysyl-D-alanyl-D-alanine + UDP (R05662, EC 2.4.1.227). Catalysed by UDP-N-acetylglucosamine--N-acetylmuramyl-(pentapeptide) pyrophosphoryl-undecaprenol N-acetylglucosamine transferase: BCB69_02740.
- XTP <=> Xanthosine 5'-phosphate. XTP + H2O <=> Xanthosine 5'-phosphate + Diphosphate (R02720, EC 3.6.1.66). Catalysed by XTP/dITP diphosphohydrolase: BCB69_04325.
- Pantetheine <=> Pantetheine 4'-phosphate. ATP + Pantetheine <=> ADP + Pantetheine 4'-phosphate (R02971, EC 2.7.1.33). Catalysed by type III pantothenate kinase: BCB69_04095.
- 3-Mercaptolactate <=> Mercaptopyruvate. 3-Mercaptolactate + NAD+ <=> Mercaptopyruvate + NADH + H+ (R03104, EC 1.1.1.27). Catalysed by L-lactate dehydrogenase: BCB69_03690.
- UDP-N-acetylmuramoyl-L-alanine <=> UDP-N-acetylmuramate. ATP + UDP-N-acetylmuramate + L-Alanine <=> ADP + Orthophosphate + UDP-N-acetylmuramoyl-L-alanine (R03193, EC 6.3.2.8). Catalysed by UDP-N-acetylmuramate--alanine ligase: BCB69_02735.
- 4-Trimethylammoniobutanal <=> 4-Trimethylammoniobutanoate. 4-Trimethylammoniobutanal + NAD+ + H2O <=> 4-Trimethylammoniobutanoate + NADH + H+ (R03283, EC 1.2.1.3). Catalysed by aldehyde dehydrogenase (NAD+): BCB69_00320.
- 3'-AMP <=> Adenosine. 3'-AMP + H2O <=> Adenosine + Orthophosphate (R01562, EC 3.1.3.6). Catalysed by 5'/3'-nucleotidase: BCB69_04400.
- 3'-UMP <=> Uridine. 3'-UMP + H2O <=> Uridine + Orthophosphate (R01877, EC 3.1.3.6). Catalysed by 5'/3'-nucleotidase: BCB69_04400.
- Carbamate <=> Carbamoyl phosphate. ATP + Carbamate <=> ADP + Carbamoyl phosphate (R01395, EC 6.3.5.5). Catalysed by carbamoyl-phosphate synthase large subunit: BCB69_01880; carbamoyl-phosphate synthase small subunit: BCB69_01875.
- D-Allose 6-phosphate <=> D-Allulose 6-phosphate (R09030, EC 5.3.1.6). Catalysed by ribose 5-phosphate isomerase B: BCB69_03125.
- L-Selenocysteine <=> L-Alanine + Hydrogen selenide. L-Selenocysteine + Reduced acceptor <=> Hydrogen selenide + L-Alanine + Acceptor (R03599, EC 4.4.1.16). Catalysed by cysteine desulfurase / selenocysteine lyase: BCB69_04715.
- Glutaminyl-tRNA <=> L-Glutamine. ATP + L-Glutamine + tRNA(Gln) <=> AMP + Diphosphate + Glutaminyl-tRNA (R03652, EC 6.1.1.18). Catalysed by glutaminyl-tRNA synthetase: BCB69_03380.
- Glutaminyl-tRNA <=> L-Glutamyl-tRNA(Gln). Glutaminyl-tRNA + L-Glutamate + Orthophosphate + ADP <=> L-Glutamyl-tRNA(Gln) + L-Glutamine + ATP + H2O (R03905, EC 6.3.5.7). Catalysed by aspartyl-tRNA(Asn)/glutamyl-tRNA(Gln) amidotransferase subunit A: gatA (BCB69_03735); aspartyl-tRNA(Asn)/glutamyl-tRNA(Gln) amidotransferase subunit B: BCB69_03730; aspartyl-tRNA(Asn)/glutamyl-tRNA(Gln) amidotransferase subunit C: BCB69_03740.
- L-Glutamyl-tRNA(Gln) <=> L-Glutamate. ATP + L-Glutamate + tRNA(Gln) <=> AMP + Diphosphate + L-Glutamyl-tRNA(Gln) (R03651, EC 6.1.1.24). Catalysed by nondiscriminating glutamyl-tRNA synthetase: BCB69_02910.
- 3'-CMP <=> Cytidine. 3'-CMP + H2O <=> Cytidine + Orthophosphate (R02370, EC 3.1.3.6). Catalysed by 5'/3'-nucleotidase: BCB69_04400.
- 5-Hydroxyindoleacetaldehyde <=> 5-Hydroxyindoleacetate. 5-Hydroxyindoleacetaldehyde + NAD+ + H2O <=> 5-Hydroxyindoleacetate + H+ + NADH (R04903, EC 1.2.1.3). Catalysed by aldehyde dehydrogenase (NAD+): BCB69_00320.
- L-Selenomethionine <=> Selenomethionyl-tRNA(Met). ATP + L-Selenomethionine + tRNA(Met) <=> AMP + Diphosphate + Selenomethionyl-tRNA(Met) (R04773, EC 6.1.1.10). Catalysed by methionyl-tRNA synthetase: BCB69_01915.
- Guanosine 3'-phosphate <=> Guanosine. Guanosine 3'-phosphate + H2O <=> Guanosine + Orthophosphate (R02148, EC 3.1.3.6). Catalysed by 5'/3'-nucleotidase: BCB69_04400.
- trans-3-Chloroacrylic acid <=> trans-3-Chloroallyl aldehyde. trans-3-Chloroallyl aldehyde + H2O <=> trans-3-Chloroacrylic acid + 2 H+ (R05237, EC 1.2.1.3). Catalysed by aldehyde dehydrogenase (NAD+): BCB69_00320.
- cis-3-Chloroacrylic acid <=> cis-3-Chloroallyl aldehyde. cis-3-Chloroallyl aldehyde + H2O <=> cis-3-Chloroacrylic acid + 2 H+ (R05238, EC 1.2.1.3). Catalysed by aldehyde dehydrogenase (NAD+): BCB69_00320.
- Chloroacetic acid <=> Chloroacetaldehyde. Chloroacetaldehyde + NAD+ + H2O <=> Chloroacetic acid + NADH + H+ (R05286, EC 1.2.1.3). Catalysed by aldehyde dehydrogenase (NAD+): BCB69_00320.
- L-Allothreonine <=> Glycine. L-Allothreonine <=> Glycine + Acetaldehyde (R06171, EC 4.1.2.48). Catalysed by threonine aldolase: BCB69_05065.
- Acyl-[acyl-carrier protein] <=> Acyl phosphate. Acyl-[acyl-carrier protein] + Orthophosphate <=> Acyl phosphate + Acyl-carrier protein (R12240, EC 2.3.1.274). Catalysed by phosphate acyltransferase: BCB69_02095.
- Acyl-[acyl-carrier protein] + Malonyl-[acyl-carrier protein] <=> 3-Oxoacyl-[acyl-carrier protein] + CO2 + Acyl-carrier protein (R02768, EC 2.3.1.179). Catalysed by 3-oxoacyl-[acyl-carrier-protein] synthase II: BCB69_02115.

[Other genes on the map]
- BCB69_00365: ATP synthase F0 subunit A [K02108]
- BCB69_00375: ATP synthase F0 subunit B [K02109]
- BCB69_00370: ATP synthase F0 subunit C [K02110]
- BCB69_00385: F0F1 ATP synthase subunit alpha [K02111; EC 7.1.2.2, 7.2.2.1]
- BCB69_00395: F0F1 ATP synthase subunit beta [K02112; EC 7.1.2.2, 7.2.2.1]
- BCB69_00380: ATP synthase F1 subunit delta [K02113]
- BCB69_00400: ATP synthase F1 subunit epsilon [K02114]
- BCB69_00390: ATP synthase F1 subunit gamma [K02115]
- BCB69_02700: lipopolysaccharide heptosyltransferase [K02841; EC 2.4.99.23]
- BCB69_05285: penicillin-binding protein [K05366; EC 2.4.99.28, 3.4.16.4]
- BCB69_03165: penicillin-binding protein 2 [K05515; EC 3.4.16.4]
- BCB69_01550: hypothetical protein [K07258; EC 3.4.16.4]
- BCB69_04370: methylenetetrahydrofolate reductase [K07258; EC 3.4.16.4]
- BCB69_04305: penicillin-binding protein [K08384]

Name of this pathway: Metabolic pathways - Dialister pneumosintes
KEGG pathway dpn01100

[Modules complete in this genome]
- Adenine ribonucleotide biosynthesis, IMP => ADP,ATP (M00049)
- Guanine ribonucleotide biosynthesis, IMP => GDP,GTP (M00050)
- Pyrimidine ribonucleotide biosynthesis, UMP => UDP/UTP,CDP/CTP (M00052)
- beta-Oxidation, acyl-CoA synthesis (M00086)
- CMP-KDO biosynthesis, ribulose-5P => CMP-KDO (M00063)
- C1-unit interconversion, prokaryotes (M00140)
- PRPP biosynthesis, ribose-5P => PRPP (M00005)
- Pentose phosphate pathway, non-oxidative phase, fructose-6P => ribose-5P (M00007)
- Proline biosynthesis, glutamate => proline (M00015)
- Coenzyme A biosynthesis, pantothenate => CoA (M00120)
- F-type ATPase, prokaryotes and chloroplasts (M00157)
- Fatty acid biosynthesis, elongation (M00083)
- Pyruvate oxidation, pyruvate => acetyl-CoA (M00307)
- Phosphatidylethanolamine (PE) biosynthesis, PA => PS => PE (M00093)
- UDP-GlcNAc biosynthesis, prokaryotes, Fru-6P => UDP-GlcNAc (M00909)
- Thiamine salvage pathway, HMP/HET => TMP (M00899)
- UDP-MurNAc biosynthesis, Fru-6P => UDP-MurNAc (M00995)
- PreQ1 biosynthesis, GTP => 7-Aminomethyl-7-deazaguanine (M00988)
